Pentose phosphate pathway in Escherichia coli DEC3D
Subsystem of AGORA2 Escherichia coli DEC3D, a genome-scale metabolic model of Escherichia coli DEC3D, version 2.01. It holds 26 reactions and 33 genes.

reaction | equation | compartment | EC | gene rule | PMID
5-dehydro-D-gluconate reductase | 5-Dehydro-D-gluconate + H+ + NADPH <=> D-gluconate + NADP+ | cytosol | 1.1.1.69 | - | -
gluconokinase | ATP + D-gluconate => 6-Phospho-D-gluconate + ADP + H+ | cytosol | 2.7.1.12 | (WP_000108330.1 or BC43_RS05340) or (BC43_RS05340 or WP_000108330.1) | -
6-phosphogluconate dehydratase | 6-Phospho-D-gluconate => 2-Dehydro-3-deoxy-D-gluconate 6-phosphate + H2O | cytosol | 4.2.1.12 | 868146.3.2481_2.peg | -
2-dehydro-3-deoxy-phosphogluconate aldolase | 2-Dehydro-3-deoxy-D-gluconate 6-phosphate => Glyceraldehyde 3-phosphate + Pyruvate | cytosol | 4.1.2.14 | - | -
2-Deoxy-D-ribose-5-phosphate acetaldehyde-lyase | 2-deoxy-D-ribose 5-phosphate(2-) <=> Acetaldehyde + Glyceraldehyde 3-phosphate | cytosol | 4.1.2.4 | BC43_RS01060 | -
Transaldolase | Glyceraldehyde 3-phosphate + Sedoheptulose 7-phosphate <=> D-Erythrose 4-phosphate + D-Fructose 6-phosphate | cytosol | 2.2.1.2 | 868146.3.1_41.peg or 868146.3.3355_41.peg | -
Sedoheptulose 1,7-bisphosphate D-glyceraldehyde-3-phosphate-lyase | Sedoheptulose 1,7-bisphosphate <=> Dihydroxyacetone phosphate + D-Erythrose 4-phosphate | cytosol | 4.1.2.13 | BC43_RS07800 or BC43_RS11890 or WP_000440775.1 | -
Transketolase | D-Erythrose 4-phosphate + D-xylulose 5-phosphate(2-) <=> D-Fructose 6-phosphate + Glyceraldehyde 3-phosphate | cytosol | 2.2.1.1 | 868146.3.3356_42.peg or 868146.3.3852_42.peg | -
D-xylulose-5-phosphate:thiamin diphosphate glycolaldehydetransferase | H+ + Thiamine diphosphate + D-xylulose 5-phosphate(2-) <=> alpha,beta-Dihydroxyethyl-ThDP + Glyceraldehyde 3-phosphate | cytosol | - | WP_000006821.1 | -
Transketolase | alpha-D-Ribose 5-phosphate + D-xylulose 5-phosphate(2-) <=> Glyceraldehyde 3-phosphate + Sedoheptulose 7-phosphate | cytosol | 2.2.1.1 | 868146.3.3356_42.peg or 868146.3.3852_42.peg | -
ATPSedoheptulose 7-phosphate 1-phosphotransferase | ATP + Sedoheptulose 7-phosphate => ADP + H+ + Sedoheptulose 1,7-bisphosphate | cytosol | 2.7.1.11 | BC43_RS03130 | -
Phosphogluconate Dehydrogenase | 6-Phospho-D-gluconate + NADP+ => CO2 + NADPH + D-ribulose 5-phosphate(2-) | cytosol | 1.1.1.351, 1.1.1.44 | 868146.3.2852_18.peg | -
Ribulose 5-Phosphate 3-Epimerase | D-ribulose 5-phosphate(2-) <=> D-xylulose 5-phosphate(2-) | cytosol | 5.1.3.1 | BC43_RS05610 or WP_000816280.1 | -
Ribose-5-Phosphate Isomerase | alpha-D-Ribose 5-phosphate <=> D-ribulose 5-phosphate(2-) | cytosol | 5.3.1.6 | - | -
Deoxyribokinase | ATP + 2-deoxy-D-ribose => 2-deoxy-D-ribose 5-phosphate(2-) + ADP + H+ | cytosol | 2.7.1.15 | WP_000621641.1 or BC43_RS03500 or WP_001300603.1 | -
2-Deoxy-D-Ribose 1-Phosphate 1, 5-Phosphomutase Ec:5.4.2.7 | 2-Deoxy-D-ribose 1-phosphate <=> 2-deoxy-D-ribose 5-phosphate(2-) | cytosol | 5.4.2.7 | (WP_000816471.1 or BC43_RS01050) or BC43_RS02110 | -
Glucose dehydrogenase (ubiquinone-8 as acceptor), periplasmatic | D-glucose [periplasm] + H2O [periplasm] + Ubiquinone-8 [cytosol] => D-gluconate [periplasm] + H+ [periplasm] + Ubiquinol-8 [cytosol] | several | - | - | -
ATP:Sedoheptulose 1-Phosphotransferase | Sedoheptulose + ATP <=> Sedoheptulose 1-phosphate + ADP + H+ | cytosol | 2.7.1.3 | BC43_RS06065 | -
L-idonate 5-dehydrogenase | 5-Dehydro-D-gluconate + H+ + NADH <=> L-Idonate + NAD+ | cytosol | 1.1.1.264 | - | -
6-Phosphogluconolactonase | 6-phospho-D-glucono-1,5-lactone + H2O => 6-Phospho-D-gluconate + H+ | cytosol | 3.1.1.31 | 868146.3.805_32.peg | -
Phosphopentomutase | alpha-D-Ribose 1-phosphate <=> alpha-D-Ribose 5-phosphate | cytosol | 5.4.2.-, 5.4.2.2, 5.4.2.7 | (WP_000816471.1 or BC43_RS01050) or (WP_000775783.1 or BC43_RS15575) or BC43_RS02110 | -
Phosphoribosylpyrophosphate Synthetase | ATP + alpha-D-Ribose 5-phosphate <=> AMP + H+ + 5-Phospho-alpha-D-ribose 1-diphosphate | cytosol | 2.7.6.1 | BC43_RS17110 or WP_001298109.1 | -
Ribokinase | ATP + D-ribose => ADP + H+ + alpha-D-Ribose 5-phosphate | cytosol | 2.7.1.15 | WP_000621641.1 or BC43_RS03500 or WP_001300603.1 | -
D-Ribulokinase | ATP + D-ribulose => ADP + H+ + D-ribulose 5-phosphate(2-) | cytosol | 2.7.1.47 | (WP_000951872.1 or BC43_RS24120) or (BC43_RS11855 or WP_001195634.1) | -
L-ribulokinase (L-ribulose) | ATP + L-Ribulose => ADP + H+ + L-Ribulose 5-phosphate | cytosol | 2.7.1.16 | WP_000951872.1 or BC43_RS24120 | -
Xylulokinase | ATP + D-xylulose => ADP + H+ + D-xylulose 5-phosphate(2-) | cytosol | 2.7.1.17 | BC43_RS04520 | -